One subsystem of Lactobacillus coryniformis subsp. coryniformis KCTC 3167 = DSM 20001 (Tjmoutinho/Lactobacillus), a genome-scale metabolic model of Loigolactobacillus coryniformis subsp. coryniformis KCTC 3167 = DSM 20001: 12 reactions and 7 genes.
The model file names no subsystems; reactions are grouped by the subsystem or pathway that their identifiers have in BiGG, VMH, KEGG or MetaCyc, so a group may be only a fragment of its pathway.

1. [Acyl-carrier-protein] acetyltransferase
   CoA + H+ + hexadecanoyl-acp ⇌ Palmitoyl-CoA + ACP  (cytosol)
   Genes: 913848_._7_._peg_._328

2. Malonyl-CoA:[acyl-carrier-protein] S-malonyltransferase, EC 2.3.1.39, 2.3.1.85, 2.3.1.86
   H+ + Malonyl-CoA + ACP ⇌ CoA + Malonyl-acyl-carrierprotein-  (cytosol)
   Genes: 913848_._7_._peg_._328

3. butyryl-[acyl-carrier protein]:malonyl-[acyl-carrier-protein] C-acyltransferase (decarboxylating), EC 2.3.1.179, 2.3.1.180, 2.3.1.41
   Butyryl-ACP + Malonyl-acyl-carrierprotein- → CO2 + 3-Oxohexanoyl-[acp] + ACP  (cytosol)
   Genes: (913848_._7_._peg_._1068 or 913848_._7_._peg_._325) and 913848_._7_._peg_._330

4. acetyl-CoA:[acyl-carrier-protein] S-acetyltransferase, EC 2.3.1.179, 2.3.1.180, 2.3.1.38
   Acetyl-CoA + ACP ⇌ CoA + Acetyl-ACP  (cytosol)
   Genes: (913848_._7_._peg_._1068 or 913848_._7_._peg_._325) and 913848_._7_._peg_._330

5. Acyl-[acyl-carrier-protein]:malonyl-[acyl-carrier-protein] C-acyltransferase (decarboxylating), EC 2.3.1.179, 2.3.1.180, 2.3.1.41
   Malonyl-acyl-carrierprotein- + Acetyl-ACP → CO2 + Acetoacetyl-ACP + ACP  (cytosol)
   Genes: (913848_._7_._peg_._1068 or 913848_._7_._peg_._325) and 913848_._7_._peg_._330

6. hexanoyl-[acyl-carrier protein]:malonyl-[acyl-carrier-protein] C-acyltransferase (decarboxylating), EC 2.3.1.179, 2.3.1.180, 2.3.1.41
   H+ + Hexanoyl-ACP + Malonyl-acyl-carrierprotein- → CO2 + 3-oxooctanoyl-acp + ACP  (cytosol)
   Genes: (913848_._7_._peg_._1068 or 913848_._7_._peg_._325) and 913848_._7_._peg_._330

7. Decanoyl-[acyl-carrier protein]:malonyl-[acyl-carrier-protein] C-acyltransferase (decarboxylating), EC 2.3.1.179, 2.3.1.180, 2.3.1.41
   Decanoyl-ACP + Malonyl-acyl-carrierprotein- → CO2 + 3-oxododecanoyl-acp + ACP  (cytosol)
   Genes: (913848_._7_._peg_._1068 or 913848_._7_._peg_._325) and 913848_._7_._peg_._330

8. dodecanoyl-[acyl-carrier-protein]:malonyl-[acyl-carrier-protein] C-acyltransferase (decarboxylating), EC 2.3.1.179, 2.3.1.180, 2.3.1.41
   Dodecanoyl-ACP + Malonyl-acyl-carrierprotein- → CO2 + 3-oxotetradecanoyl-acp + ACP  (cytosol)
   Genes: (913848_._7_._peg_._1068 or 913848_._7_._peg_._325) and 913848_._7_._peg_._330

9. Tetradecanoyl-[acyl-carrier protein]:malonyl-[acyl-carrier-protein] C-acyltransferase (decarboxylating), EC 2.3.1.179, 2.3.1.180, 2.3.1.41
   Myristoyl-ACP + Malonyl-acyl-carrierprotein- → CO2 + 3-oxohexadecanoyl-acp + ACP  (cytosol)
   Genes: (913848_._7_._peg_._1068 or 913848_._7_._peg_._325) and 913848_._7_._peg_._330

10. Octanoyl-[acyl-carrier protein]:malonyl-[acyl-carrier-protein] C-acyltransferase (decarboxylating), EC 2.3.1.179, 2.3.1.180, 2.3.1.41
   Octanoyl-ACP + Malonyl-acyl-carrierprotein- → CO2 + 3-oxodecanoyl-acp + ACP  (cytosol)
   Genes: (913848_._7_._peg_._1068 or 913848_._7_._peg_._325) and 913848_._7_._peg_._330

11. Palmitate:CoA ligase (AMP-forming), EC 6.2.1.3
   ATP + CoA + Palmitate → PPi + AMP + H+ + Palmitoyl-CoA  (cytosol)
   Genes: 913848_._7_._peg_._2170

12. Acetyl-CoA:carbon-dioxide ligase (ADP-forming), EC 6.4.1.2
   ATP + Acetyl-CoA + H2CO3 ⇌ ADP + Phosphate + H+ + Malonyl-CoA  (cytosol)
   Genes: 913848_._7_._peg_._2123 or 913848_._7_._peg_._538

Genes: 913848_._7_._peg_._1068, 913848_._7_._peg_._325, 913848_._7_._peg_._330, 913848_._7_._peg_._328, 913848_._7_._peg_._2170, 913848_._7_._peg_._2123, 913848_._7_._peg_._538

Subsystem: Fatty acid biosynthesis